Pathway: Microbial metabolism in diverse environments - Chlamydia trachomatis A/HAR-13
KEGG pathway cta01120
Organism: Chlamydia trachomatis A/HAR-13 (Prokaryotes > Bacteria > Chlamydiota > Chlamydia)
Genes are placed on KEGG's reference pathway by orthology. The organism may not use every step.
Class: Pathway map

## Pentose phosphate pathway (Pentose phosphate cycle) (module M00004, complete in this genome)
(1) beta-D-Glucose 6-phosphate <=> D-Glucono-1,5-lactone 6-phosphate. beta-D-Glucose 6-phosphate + NADP+ <=> D-Glucono-1,5-lactone 6-phosphate + NADPH + H+ (R02736, EC 1.1.1.363, 1.1.1.49). Catalysed by glucose-6-phosphate 1-dehydrogenase: zwf (CTA_0203). Alternatively: beta-D-Glucose 6-phosphate + NAD+ <=> D-Glucono-1,5-lactone 6-phosphate + NADH + H+ (R10907, EC 1.1.1.363). Catalysed by glucose-6-phosphate 1-dehydrogenase: zwf.
(2) D-Glucono-1,5-lactone 6-phosphate <=> 6-Phospho-D-gluconate. D-Glucono-1,5-lactone 6-phosphate + H2O <=> 6-Phospho-D-gluconate (R02035, EC 3.1.1.31). Catalysed by 6-phosphogluconolactonase: devB (CTA_0204).
(3) 6-Phospho-D-gluconate <=> D-Ribulose 5-phosphate. 6-Phospho-D-gluconate + NADP+ <=> D-Ribulose 5-phosphate + CO2 + NADPH + H+ (R01528, EC 1.1.1.44). Catalysed by 6-phosphogluconate dehydrogenase: gnd (CTA_0068). Alternatively: 6-Phospho-D-gluconate + NAD+ <=> D-Ribulose 5-phosphate + CO2 + NADH + H+ (R10221, EC 1.1.1.343). Catalysed by 6-phosphogluconate dehydrogenase: gnd.
(4) D-Ribulose 5-phosphate <=> D-Xylulose 5-phosphate (R01529, EC 5.1.3.1). Catalysed by ribulose-phosphate 3-epimerase: araD (CTA_0128).
(5) From the product of step 3: D-Ribulose 5-phosphate <=> D-Ribose 5-phosphate. D-Ribose 5-phosphate <=> D-Ribulose 5-phosphate (R01056, EC 5.3.1.6). Catalysed by ribose 5-phosphate isomerase A: rpiA (CTA_0233).
(6) D-Ribose 5-phosphate + D-Xylulose 5-phosphate <=> Sedoheptulose 7-phosphate + D-Glyceraldehyde 3-phosphate. Sedoheptulose 7-phosphate + D-Glyceraldehyde 3-phosphate <=> D-Ribose 5-phosphate + D-Xylulose 5-phosphate (R01641, EC 2.2.1.1). Catalysed by transketolase: tktB (CTA_0819).
(7) Sedoheptulose 7-phosphate + D-Glyceraldehyde 3-phosphate <=> D-Erythrose 4-phosphate + D-Fructose 6-phosphate (R08575, EC 2.2.1.2). Catalysed by transaldolase: tal (CTA_0335).
(8) D-Erythrose 4-phosphate + D-Xylulose 5-phosphate <=> D-Fructose 6-phosphate + D-Glyceraldehyde 3-phosphate. D-Fructose 6-phosphate + D-Glyceraldehyde 3-phosphate <=> D-Erythrose 4-phosphate + D-Xylulose 5-phosphate (R01067, EC 2.2.1.1). Catalysed by transketolase: tktB.
(9) D-Fructose 6-phosphate <=> alpha-D-Glucose 6-phosphate. alpha-D-Glucose 6-phosphate <=> D-Fructose 6-phosphate (R13199, EC 5.3.1.9). Catalysed by glucose-6-phosphate isomerase: pgi (CTA_0412).
(10) alpha-D-Glucose 6-phosphate <=> beta-D-Glucose 6-phosphate (R02739, EC 5.3.1.9). Catalysed by glucose-6-phosphate isomerase: pgi.

## Reductive pentose phosphate cycle (Calvin cycle) (module M00165, partly present)
(1) CO2 + D-Ribulose 1,5-bisphosphate <=> 3-Phospho-D-glycerate. Reaction R00024. No gene is listed for this step.
(2) 3-Phospho-D-glycerate <=> 3-Phospho-D-glyceroyl phosphate. ATP + 3-Phospho-D-glycerate <=> ADP + 3-Phospho-D-glyceroyl phosphate (R01512, EC 2.7.2.3). Catalysed by phosphoglycerate kinase: pgk (CTA_0754).
(3) 3-Phospho-D-glyceroyl phosphate <=> D-Glyceraldehyde 3-phosphate. D-Glyceraldehyde 3-phosphate + Orthophosphate + NAD+ <=> 3-Phospho-D-glyceroyl phosphate + NADH + H+ (R01061, EC 1.2.1.12). Catalysed by glyceraldehyde 3-phosphate dehydrogenase (phosphorylating): gapA (CTA_0554).
(4) D-Glyceraldehyde 3-phosphate <=> Glycerone phosphate (R01015, EC 5.3.1.1). Catalysed by triosephosphate isomerase (TIM): tpiS (CTA_0355).
(5) D-Glyceraldehyde 3-phosphate + Glycerone phosphate <=> D-Fructose 1,6-bisphosphate. D-Fructose 1,6-bisphosphate <=> Glycerone phosphate + D-Glyceraldehyde 3-phosphate (R01068, EC 4.1.2.13). Catalysed by fructose-bisphosphate aldolase, class I: dhnA (CTA_0235).
(6) D-Fructose 1,6-bisphosphate <=> D-Fructose 6-phosphate. Reaction R00762. No gene is listed for this step.
(7) D-Fructose 6-phosphate + D-Glyceraldehyde 3-phosphate <=> D-Erythrose 4-phosphate + D-Xylulose 5-phosphate. Reaction R01067 (tktB), as in step 8 of module M00004.
(8) D-Erythrose 4-phosphate + Glycerone phosphate <=> Sedoheptulose 1,7-bisphosphate. Sedoheptulose 1,7-bisphosphate <=> Glycerone phosphate + D-Erythrose 4-phosphate (R01829, EC 4.1.2.13). Catalysed by fructose-bisphosphate aldolase, class I: dhnA.
(9) From the product of step 7: D-Erythrose 4-phosphate + D-Fructose 6-phosphate <=> Sedoheptulose 7-phosphate + D-Glyceraldehyde 3-phosphate. Reaction R08575 (tal), as in step 7 of module M00004.
(10) From the product of step 8: Sedoheptulose 1,7-bisphosphate <=> Sedoheptulose 7-phosphate. Reaction R01845. No gene is listed for this step.
(11) Sedoheptulose 7-phosphate + D-Glyceraldehyde 3-phosphate <=> D-Ribose 5-phosphate + D-Xylulose 5-phosphate. Reaction R01641 (tktB), as in step 6 of module M00004.
(12) D-Ribose 5-phosphate <=> D-Ribulose 5-phosphate. Reaction R01056 (rpiA), as in step 5 of module M00004.
(13) From the product of step 11: D-Xylulose 5-phosphate <=> D-Ribulose 5-phosphate. Reaction R01529 (araD), as in step 4 of module M00004.
(14) D-Ribulose 5-phosphate <=> D-Ribulose 1,5-bisphosphate. Reaction R01523. No gene is listed for this step.

## Further reactions
Acetyl-CoA <=> Malonyl-CoA. ATP + Acetyl-CoA + HCO3- <=> ADP + Orthophosphate + Malonyl-CoA (R00742, EC 6.4.1.2). Catalysed by acetyl-CoA carboxylase, biotin carboxylase subunit: accC (CTA_0131); acetyl-CoA carboxylase carboxyl transferase subunit alpha: accA (CTA_0287); acetyl-CoA carboxylase carboxyl transferase subunit beta: accD (CTA_0315); acetyl-CoA carboxylase biotin carboxyl carrier protein: accB (CTA_0130).
Succinate <=> Fumarate. Quinone + Succinate <=> Hydroquinone + Fumarate (R02164, EC 1.3.5.1). Catalysed by succinate dehydrogenase flavoprotein subunit: sdhA (CTA_0642); succinate dehydrogenase iron-sulfur subunit: sdhB (CTA_0641); succinate dehydrogenase cytochrome b subunit: sdhC (CTA_0643).
Fumarate <=> (S)-Malate. (S)-Malate <=> Fumarate + H2O (R01082, EC 4.2.1.2). Catalysed by fumarate hydratase, class II: fumC (CTA_0932).
Oxaloacetate <=> (S)-Malate. (S)-Malate + NAD+ <=> Oxaloacetate + NADH + H+ (R00342, EC 1.1.1.37). Catalysed by malate dehydrogenase: mdhC (CTA_0410).
Succinate <=> Succinyl-CoA. ATP + Succinate + CoA <=> ADP + Orthophosphate + Succinyl-CoA (R00405, EC 6.2.1.5). Catalysed by succinyl-CoA synthetase alpha subunit: sucD (CTA_0896); succinyl-CoA synthetase beta subunit: sucC (CTA_0895).
Glycine <=> L-Serine. 5,10-Methylenetetrahydrofolate + Glycine + H2O <=> Tetrahydrofolate + L-Serine (R00945, EC 2.1.2.1). Catalysed by glycine hydroxymethyltransferase: glyA (CTA_0472).
2-Phospho-D-glycerate <=> Phosphoenolpyruvate. 2-Phospho-D-glycerate <=> Phosphoenolpyruvate + H2O (R00658, EC 4.2.1.11). Catalysed by enolase 1/2/3: eno (CTA_0637).
10-Formyltetrahydrofolate <=> 5,10-Methenyltetrahydrofolate. 5,10-Methenyltetrahydrofolate + H2O <=> 10-Formyltetrahydrofolate + H+ (R01655, EC 3.5.4.9). Catalysed by methylenetetrahydrofolate dehydrogenase (NADP+) / methenyltetrahydrofolate cyclohydrolase: folD (CTA_0083).
5,10-Methenyltetrahydrofolate <=> 5,10-Methylenetetrahydrofolate. 5,10-Methylenetetrahydrofolate + NADP+ <=> 5,10-Methenyltetrahydrofolate + NADPH (R01220, EC 1.5.1.5). Catalysed by methylenetetrahydrofolate dehydrogenase (NADP+) / methenyltetrahydrofolate cyclohydrolase: folD.
(2R)-3-Sulfolactate <=> 3-Sulfopyruvate. (2R)-3-Sulfolactate + NAD+ <=> 3-Sulfopyruvate + NADH + H+ (R07136, EC 1.1.1.37). Catalysed by malate dehydrogenase: mdhC.
L-Aspartate <=> 4-Phospho-L-aspartate. ATP + L-Aspartate <=> ADP + 4-Phospho-L-aspartate (R00480, EC 2.7.2.4). Catalysed by aspartate kinase: lysC (CTA_0394).
4-Phospho-L-aspartate <=> L-Aspartate 4-semialdehyde. L-Aspartate 4-semialdehyde + Orthophosphate + NADP+ <=> 4-Phospho-L-aspartate + NADPH + H+ (R02291, EC 1.2.1.11). Catalysed by aspartate-semialdehyde dehydrogenase: asd (CTA_0395).
D-Fructose 6-phosphate <=> D-Fructose 1,6-bisphosphate. ATP + D-Fructose 6-phosphate <=> ADP + D-Fructose 1,6-bisphosphate (R00756, EC 2.7.1.11). Catalysed by 6-phosphofructokinase 1: pfkA_1 (CTA_0223).
Sulfite <=> Hydrogen sulfide. Hydrogen sulfide + 3 NADP+ + 3 H2O <=> Sulfite + 3 NADPH + 3 H+ (R00858, EC 1.8.1.2). Catalysed by sulfite reductase (NADPH) flavoprotein alpha-component: cysJ (CTA_0475).
Pyruvate <=> Phosphoenolpyruvate. ATP + Pyruvate <=> ADP + Phosphoenolpyruvate (R00200, EC 2.7.1.40). Catalysed by pyruvate kinase: pykF (CTA_0360).
Pyruvate <=> Acetyl-CoA. Pyruvate + CoA + NAD+ <=> Acetyl-CoA + CO2 + NADH + H+ (R00209, EC 1.2.1.104). Catalysed by pyruvate dehydrogenase E1 component subunit alpha: pdhA_1 (CTA_0267); pyruvate dehydrogenase E1 component subunit beta: pdhB (CTA_0268); dihydrolipoyl dehydrogenase: lpdA (CTA_0607); pyruvate dehydrogenase E2 component (dihydrolipoyllysine-residue acetyltransferase): pdhC (CTA_0269).
Oxaloacetate <=> Phosphoenolpyruvate. GTP + Oxaloacetate <=> GDP + Phosphoenolpyruvate + CO2 (R00431, EC 4.1.1.32). Catalysed by phosphoenolpyruvate carboxykinase (GTP): pckA (CTA_0772).
Oxaloacetate <=> Phosphoenolpyruvate. ITP + Oxaloacetate <=> IDP + Phosphoenolpyruvate + CO2 (R00726, EC 4.1.1.32). Catalysed by phosphoenolpyruvate carboxykinase (GTP): pckA.
2-Oxoglutarate <=> Succinyl-CoA. 2-Oxoglutarate + CoA + NAD+ <=> Succinyl-CoA + CO2 + NADH + H+ (R08549, EC 1.2.1.105). Catalysed by 2-oxoglutarate dehydrogenase E1 component: sucA (CTA_0058); dihydrolipoyl dehydrogenase: lpdA; 2-oxoglutarate dehydrogenase E2 component (dihydrolipoamide succinyltransferase): sucB_1 (CTA_0059), sucB_2 (CTA_0435).
L-Glutamate <=> L-Glutamyl-tRNA(Glu). tRNA(Glu) + L-Glutamate + ATP <=> L-Glutamyl-tRNA(Glu) + Diphosphate + AMP (R05578, EC 6.1.1.17). Catalysed by glutamyl-tRNA synthetase: gltX (CTA_0486).
L-Glutamyl-tRNA(Glu) <=> (S)-4-Amino-5-oxopentanoate. L-Glutamyl-tRNA(Glu) + NADPH + H+ <=> (S)-4-Amino-5-oxopentanoate + tRNA(Glu) + NADP+ (R04109, EC 1.2.1.70). Catalysed by glutamyl-tRNA reductase: hemA (CTA_0719).
(S)-4-Amino-5-oxopentanoate <=> 5-Aminolevulinate. 5-Aminolevulinate <=> (S)-4-Amino-5-oxopentanoate (R02272, EC 5.4.3.8). Catalysed by glutamate-1-semialdehyde 2,1-aminomutase: hemL (CTA_0230).
5-Aminolevulinate <=> Porphobilinogen. 2 5-Aminolevulinate <=> Porphobilinogen + 2 H2O (R00036, EC 4.2.1.24). Catalysed by porphobilinogen synthase: hemB (CTA_0687).
Porphobilinogen <=> Hydroxymethylbilane. 4 Porphobilinogen + H2O <=> Hydroxymethylbilane + 4 Ammonia (R00084, EC 2.5.1.61). Catalysed by hydroxymethylbilane synthase: hemC (CTA_0321).
Hydroxymethylbilane <=> Uroporphyrinogen III. Hydroxymethylbilane <=> Uroporphyrinogen III + H2O (R03165, EC 4.2.1.75). Catalysed by uroporphyrinogen-III synthase: CTA_0473.
D-Fructose 6-phosphate <=> D-Fructose 1,6-bisphosphate. Diphosphate + D-Fructose 6-phosphate <=> Orthophosphate + D-Fructose 1,6-bisphosphate (R00764, EC 2.7.1.90). Catalysed by diphosphate-dependent phosphofructokinase: pfkA_2 (CTA_0225).
L-Serine <=> 5,10-Methylenetetrahydromethanopterin. L-Serine + 5,6,7,8-Tetrahydromethanopterin <=> 5,10-Methylenetetrahydromethanopterin + Glycine + H2O (R09099, EC 2.1.2.1). Catalysed by glycine hydroxymethyltransferase: glyA.
2-Phospho-D-glycerate <=> 3-Phospho-D-glycerate (R01518, EC 5.4.2.11). Catalysed by 2,3-bisphosphoglycerate-dependent phosphoglycerate mutase: pgmA (CTA_0784).
alpha-D-Glucose 6-phosphate <=> beta-D-Fructose 6-phosphate (R02740, EC 5.3.1.9). Catalysed by glucose-6-phosphate isomerase: pgi.
4-Hydroxybenzoate <=> Phenol. 4-Hydroxybenzoate <=> Phenol + CO2 (R01238, EC 4.1.1.61). Catalysed by flavin prenyltransferase: ubiX (CTA_0240); 4-hydroxybenzoate decarboxylase subunit C: CTA_0090.
L-Aspartate 4-semialdehyde <=> (2S,4S)-4-Hydroxy-2,3,4,5-tetrahydrodipicolinate. L-Aspartate 4-semialdehyde + Pyruvate <=> (2S,4S)-4-Hydroxy-2,3,4,5-tetrahydrodipicolinate + H2O (R10147, EC 4.3.3.7). Catalysed by 4-hydroxy-tetrahydrodipicolinate synthase: dapA (CTA_0393).
3'-Phosphoadenylyl sulfate <=> Adenylyl sulfate. 3'-Phosphoadenylyl sulfate + H2O <=> Adenylyl sulfate + Orthophosphate (R00508, EC 3.1.3.7). Catalysed by 3'(2'), 5'-bisphosphate nucleotidase: cysQ (CTA_0844).
D-Fructose 1-phosphate <=> Glycerone phosphate. D-Fructose 1-phosphate <=> Glycerone phosphate + D-Glyceraldehyde (R02568, EC 4.1.2.13). Catalysed by fructose-bisphosphate aldolase, class I: dhnA.
LL-2,6-Diaminoheptanedioate <=> meso-2,6-Diaminoheptanedioate (R02735, EC 5.1.1.7). Catalysed by diaminopimelate epimerase: dapF (CTA_0470).
2,3,4,5-Tetrahydrodipicolinate <=> (2S,4S)-4-Hydroxy-2,3,4,5-tetrahydrodipicolinate. 2,3,4,5-Tetrahydrodipicolinate + NAD+ + H2O <=> (2S,4S)-4-Hydroxy-2,3,4,5-tetrahydrodipicolinate + NADH + H+ (R04198, EC 1.17.1.8). Catalysed by 4-hydroxy-tetrahydrodipicolinate reductase: dapB (CTA_0396).
2,3,4,5-Tetrahydrodipicolinate <=> (2S,4S)-4-Hydroxy-2,3,4,5-tetrahydrodipicolinate. 2,3,4,5-Tetrahydrodipicolinate + NADP+ + H2O <=> (2S,4S)-4-Hydroxy-2,3,4,5-tetrahydrodipicolinate + NADPH + H+ (R04199, EC 1.17.1.8). Catalysed by 4-hydroxy-tetrahydrodipicolinate reductase: dapB.

## Modules complete in this genome
Pentose phosphate pathway (Pentose phosphate cycle) (M00004)
Pentose phosphate pathway, oxidative phase, glucose-6P => ribulose-5P (M00006)
Pentose phosphate pathway, non-oxidative phase, fructose-6P => ribose-5P (M00007)
